KBase model GCF_000023905.1: genome-scale metabolic model of Leptotrichia buccalis C-1013-b

The model has 980 reactions, 919 metabolites and 570 genes. Metabolites by compartment: cytosol 840, extracellular space 79.
The model file names no subsystems; reactions are grouped by the subsystem or pathway that their identifiers have in BiGG, VMH, KEGG or MetaCyc, so a group may be only a fragment of its pathway.

Subsystems (reactions, genes):
- Reactions with no subsystem: 194, 154
- Glycerophospholipid metabolism: 89, 10
- Exchange and demand reactions: 81, 0
- Pyrimidine metabolism: 53, 33
- Purine metabolism: 49, 30
- Transport: 42, 43
- Porphyrin and chlorophyll metabolism: 34, 22
- Transport, Inner Membrane: 26, 33
- Fatty acid biosynthesis: 22, 8
- Phenylalanine, tyrosine and tryptophan biosynthesis: 18, 15
- Lipopolysaccharide biosynthesis: 18, 12
- Glycolysis / Gluconeogenesis: 17, 21
- Folate biosynthesis: 16, 10
- Arginine and proline metabolism: 14, 10
- Glycine, serine and threonine metabolism: 14, 17
- Nicotinate and nicotinamide metabolism: 13, 9
- Cysteine and methionine metabolism: 12, 14
- Pantothenate and CoA biosynthesis: 12, 8
- Galactose metabolism: 12, 14
- Ubiquinone and other terpenoid-quinone biosynthesis: 11, 2
- Histidine metabolism: 10, 11
- Pentose phosphate pathway: 10, 14
- Lipopolysaccharide Biosynthesis / Recycling: 10, 0
- Lysine biosynthesis: 9, 6
- Riboflavin metabolism: 9, 5
- Alanine, aspartate and glutamate metabolism: 9, 7
- Terpenoid backbone biosynthesis: 9, 7
- One carbon pool by folate: 8, 5
- Valine, leucine and isoleucine biosynthesis: 8, 7
- Amino sugar and nucleotide sugar metabolism: 8, 9
- Pyruvate metabolism: 8, 12
- Starch and sucrose metabolism: 7, 6
- Inorganic Ion Transport and Metabolism: 7, 8
- Cofactor and Prosthetic Group Biosynthesis: 5, 3
- Peptidoglycan biosynthesis: 5, 3
- Streptomycin biosynthesis: 5, 5
- Thiamine metabolism: 5, 2
- Vitamin B6 metabolism: 4, 5
- Propanoate metabolism: 4, 5
- Citrate cycle (TCA cycle): 4, 3
- Glycerolipid metabolism: 3, 5
- Fructose and mannose metabolism: 3, 4
- Valine, leucine and isoleucine degradation: 3, 1
- Alternate Carbon Metabolism: 3, 4
- D-Glutamine and D-glutamate metabolism: 3, 3
- Transport, extracellular: 3, 2
- Fatty Acid Degradation: 3, 0
- Lysine degradation: 2, 1
- Cysteine Metabolism: 2, 3
- Methane metabolism: 2, 3
- Oxidative Phosphorylation: 2, 1
- Taurine and hypotaurine metabolism: 2, 2
- Transport, Vacuolar: 2, 2
- Phenylalanine metabolism: 2, 3
- Sulfur metabolism: 2, 2
- Carbon fixation in photosynthetic organisms: 2, 7
- Transport, Outer Membrane Porin: 2, 3
- Butanoate metabolism: 2, 2
- superpathway of chorismate metabolism: 2, 1
- Lipid A-core biosynthesis (E. coli K-12): 2, 2
- Glutathione metabolism: 2, 3
- adenosylcobalamin biosynthesis II (aerobic): 2, 1
- D-Alanine metabolism: 2, 2
- long-chain fatty acid activation: 2, 1
- beta-Alanine metabolism: 2, 0
- S-adenosyl-L-methionine cycle I: 1, 1
- superpathway of (Kdo)2-lipid A biosynthesis: 1, 1
- (aminomethyl)phosphonate degradation: 1, 2
- Purine and Pyrimidine Biosynthesis: 1, 1
- superpathway of phospholipid biosynthesis I (bacteria): 1, 1
- Synthesis and degradation of ketone bodies: 1, 1
- Pentose and glucuronate interconversions: 1, 1
- Lipoic acid metabolism: 1, 1
- superoxide radicals degradation: 1, 1
- rubber biosynthesis: 1, 1
- glycerol degradation V: 1, 1
- ATP biosynthesis: 1, 5
- Carbohydrates and related molecules: 1, 2
- superpathway of methylglyoxal degradation: 1, 1
- aerobic respiration I (cytochrome c): 1, 1
- acetoin degradation: 1, 4
- Glyoxylate and dicarboxylate metabolism: 1, 1
- Benzoate degradation: 1, 1
- Channel-type facilitator: 1, 4
- Nucleotide Metabolism: 1, 1
- superpathway of histidine, purine, and pyrimidine biosynthesis: 1, 1
- sedoheptulose bisphosphate bypass: 1, 1
- Transport, periplasmatic: 1, 3
- Fatty acid activation: 1, 1
- Valine, leucine, and isoleucine metabolism: 1, 0
- Teichoic acid biosynthesis: 1, 0
- trehalose biosynthesis I: 1, 0
- Toluene degradation: 1, 0
- L-lysine biosynthesis I: 1, 0
- L-isoleucine degradation I: 1, 0
- L-leucine degradation I: 1, 0
- Nitrogen metabolism: 1, 0

Biomass reaction GramNegativeBiomass auto biomass: 35.5403 H2O + 40.1102 ATP + 0.00309647 NAD + 0.00309647 NADP + 0.00309647 CoA + 0.00309647 FAD + 0.00309647 Pyridoxal phosphate + 0.00309647 S-Adenosyl-L-methionine + 0.219088 L-Glutamate + 0.00309647 Heme + 0.00309647 Mn2+ + 0.50987 Glycine + 0.00309647 Zn2+ + 0.427934 L-Alanine + 0.135407 GTP + 0.285438 L-Lysine + 0.200831 L-Aspartate + 0.00309647 GSH + 0.00309647 Sulfate + 0.246697 L-Arginine + 0.0841036 CTP + 0.219088 L-Glutamine + 0.179456 L-Serine + 0.00309647 TPP + 0.00309647 Cu2+ + 0.127801 L-Methionine + 0.0908319 UTP + 0.00309647 Ca2+ + 0.0472019 L-Tryptophan + 0.154519 L-Phenylalanine + 0.120677 L-Tyrosine + 0.0761465 L-Cysteine + 0.00309647 Tetrahydrofolate + 0.00309647 Cl- + 0.375389 L-Leucine + 0.0225619 dATP + 0.00309647 Putrescine + 0.0792636 L-Histidine + 0.184355 L-Proline + 0.200831 L-Asparagine + 0.00309647 Co2+ + 0.352233 L-Valine + 0.211073 L-Threonine + 0.00309647 Calomide + 0.00309647 10-Formyltetrahydrofolate + 0.00309647 K+ + 0.00309647 Riboflavin + 0.00948624 dGTP + 0.00309647 Mg + 0.00309647 Spermidine + 0.241799 L-Isoleucine + 0.00309647 5-Methyltetrahydrofolate + 0.00948624 dCTP + 0.0225619 TTP + 0.00309647 Siroheme + 0.0250106 Bactoprenyl diphosphate + 0.00309647 Fe2+ + 0.00309647 fe3 + 0.00309647 ACP + 0.00309647 2-Demethylmenaquinone 8 + 0.0250106 core oligosaccharide lipid A + 0.00309647 Menaquinone 8 + 0.010648 phosphatidylethanolamine dioctadecanoyl + 0.010648 Phosphatidylglycerol dioctadecanoyl + 0.00309647 Ubiquinone-8 + 0.0250106 Peptidoglycan polymer (n subunits) + 0.010648 Diisoheptadecanoylphosphatidylethanolamine + 0.010648 Dianteisoheptadecanoylphosphatidylethanolamine + 0.010648 Diisoheptadecanoylphosphatidylglycerol + 0.010648 Dianteisoheptadecanoylphosphatidylglycerol + 0.010648 Stearoylcardiolipin (B. subtilis) + 0.010648 Isoheptadecanoylcardiolipin (B. subtilis) + 0.010648 Anteisoheptadecanoylcardiolipin (B. subtilis) + Protein biosynthesis + DNA replication + RNA transcription => 40 ADP + 39.9969 Phosphate + 0.484614 PPi + 40 H+ + 0.00309647 Dimethylbenzimidazole + 0.00309647 Cobinamide + Biomass + 0.00309647 apo-ACP + 0.0250106 Peptidoglycan polymer (n-1 subunits)